Pyruvate metabolism in Shewanella sp. S8
Subsystem of Shewanella_sp_S8_bc8_testmultiplegenomes (TheMEMOLab/SalmonMicrobialGenomeAtlas_SMGA), a genome-scale metabolic model of Shewanella sp. S8. It holds 10 reactions and 11 genes.
The model file names no subsystems; reactions are grouped by the subsystem or pathway that their identifiers have in BiGG, VMH, KEGG or MetaCyc, so a group may be only a fragment of its pathway.

reaction | equation | compartment | EC | gene rule | PMID
Acetyl phosphate phosphohydrolase | H2O + Acetyl phosphate => H+ + Phosphate + Acetate | cytosol | 3.6.1.7 | Shewanella_sp._S8_bc8__testmultiplegenomes.RAST.CDS.2954 or Shewanella_sp._S8_bc8__testmultiplegenomes.RAST.CDS.3447 | -
phosphate oxaloacetate carboxy lyase adding phosphatephosphoenolpyruvate forming | H+ + Phosphate + Oxaloacetate <=> H2O + CO2 + Phosphoenolpyruvate | cytosol | 4.1.1.31 | Shewanella_sp._S8_bc8__testmultiplegenomes.RAST.CDS.1153 | -
S Lactoylglutathione hydrolase | H2O + lgt_S => H+ + Reduced glutathione + D-Lactate | cytosol | 3.1.2.6 | Shewanella_sp._S8_bc8__testmultiplegenomes.RAST.CDS.3349 | -
S Lactoylglutathione methylglyoxal lyase isomerizing | lgt_S <=> Reduced glutathione + Methylglyoxal | cytosol | 4.4.1.5 | Shewanella_sp._S8_bc8__testmultiplegenomes.RAST.CDS.3270 | -
Lactate NAD plus oxidoreductase | NAD+ + D-Lactate <=> H+ + Pyruvate + NADH | cytosol | 1.1.1.28 | Shewanella_sp._S8_bc8__testmultiplegenomes.RAST.CDS.4416 | -
ATP pyruvate water phosphotransferase | ATP + H2O + Pyruvate => 3 H+ + Phosphate + AMP + Phosphoenolpyruvate | cytosol | 2.7.9.2 | Shewanella_sp._S8_bc8__testmultiplegenomes.RAST.CDS.2850 | -
Acetyl CoA formate C acetyltransferase | Pyruvate + CoA => Acetyl-CoA + Formate | cytosol | 2.3.1.54 | Shewanella_sp._S8_bc8__testmultiplegenomes.RAST.CDS.2608 | -
acetyl CoA glyoxylate C acetyltransferase thioester hydrolysing carboxymethyl forming | H2O + Acetyl-CoA + Glyoxylate => H+ + CoA + L-Malate | cytosol | 2.3.3.9, 4.1.3.2 | Shewanella_sp._S8_bc8__testmultiplegenomes.RAST.CDS.4027 | -
S malate NAD plus oxidoreductase decarboxylating | NAD+ + L-Malate => CO2 + Pyruvate + NADH | cytosol | 1.1.1.38, 1.1.1.39 | Shewanella_sp._S8_bc8__testmultiplegenomes.RAST.CDS.1686 | -
S Malate NADP plus oxidoreductaseoxaloacetate decarboxylating | NADP+ + L-Malate => CO2 + Pyruvate + NADPH | cytosol | 1.1.1.40 | Shewanella_sp._S8_bc8__testmultiplegenomes.RAST.CDS.318 | -

Genes: Shewanella_sp._S8_bc8__testmultiplegenomes.RAST.CDS.2850, Shewanella_sp._S8_bc8__testmultiplegenomes.RAST.CDS.2608, Shewanella_sp._S8_bc8__testmultiplegenomes.RAST.CDS.1686, Shewanella_sp._S8_bc8__testmultiplegenomes.RAST.CDS.318, Shewanella_sp._S8_bc8__testmultiplegenomes.RAST.CDS.2954, Shewanella_sp._S8_bc8__testmultiplegenomes.RAST.CDS.3447, Shewanella_sp._S8_bc8__testmultiplegenomes.RAST.CDS.1153, Shewanella_sp._S8_bc8__testmultiplegenomes.RAST.CDS.4027, Shewanella_sp._S8_bc8__testmultiplegenomes.RAST.CDS.4416, Shewanella_sp._S8_bc8__testmultiplegenomes.RAST.CDS.3349, Shewanella_sp._S8_bc8__testmultiplegenomes.RAST.CDS.3270